Path2Models BMID000000141231: Peptidoglycan biosynthesis
Organism: Bifidobacterium dentium (strain ATCC 27534 / DSM 20436 / JCM 1195 / Bd1)
16 reactions and 27 genes.
The model assigns no subsystems; reactions are grouped by the KEGG pathway of their KEGG reaction, so a group may be only a fragment of its pathway. Arrows are two-way because the pipeline did not curate directions.

reaction | equation | compartment | EC | gene rule | PMID
UDP-N-acetylmuramoyl-L-alanyl-D-glutamyl-meso-2,6-diaminoheptanedioate:D-alanyl-D-alanine ligase(ADP-forming) | H(+) + UDP-N-acetylmuramoyl-L-alanyl-D-glutamyl-6-carboxy-L-lysyl-D-alanyl-D-alanine + ADP + phosphate ⇌ UDP-N-acetylmuramoyl-L-alanyl-D-gamma-glutamyl-meso-2,6-diaminoheptanedioate(4-) + ATP + D-alanyl-D-alanine | intracellular | 6.3.2.10, 6.3.2.15 | BDP_1546 or MetaCyc_GH09_1489_MONOMER | -
D-alanine:D-alanine ligase (ADP-forming) | H(+) + D-alanyl-D-alanine + ADP + phosphate ⇌ 2 D-alanine zwitterion + ATP | intracellular | 6.3.2.4 | BDP_0283 or MetaCyc_GH09_272_MONOMER | -
UDP-N-acetylmuramoyl-L-alanyl-D-glutamyl-L-lysine:alanyl-D-alanine ligase (ADP-forming) | H(+) + ADP + UDP-N-acetyl-alpha-D-muramoyl-L-alanyl-gamma-D-glutamyl-L-lysyl-D-alanyl-D-alanine + phosphate ⇌ ATP + D-alanyl-D-alanine + UDP-N-acetylmuramoyl-L-alanyl-D-gamma-glutamyl-L-lysine(3-) | intracellular | 6.3.2.10 | BDP_1546 | -
UDP-N-acetylmuramoyl-L-alanyl-D-glutamate:L-lysine gamma-ligase (ADP-forming) | H(+) + ADP + UDP-N-acetylmuramoyl-L-alanyl-D-gamma-glutamyl-L-lysine(3-) + phosphate ⇌ ATP + L-lysinium(1+) + UDP-N-acetylmuramoyl-L-alanyl-D-glutamate(4-) | intracellular | 6.3.2.7 | MetaCyc_GH09_1467_MONOMER | -
UDP-N-acetylmuramoyl-L-alanyl-D-glutamate:(L)-meso-2,6-diaminoheptanedioate gamma-ligase (ADP-forming) | H(+) + UDP-N-acetylmuramoyl-L-alanyl-D-gamma-glutamyl-meso-2,6-diaminoheptanedioate(4-) + ADP + phosphate ⇌ ATP + meso-2,6-diaminopimelic acid dizwitterion + UDP-N-acetylmuramoyl-L-alanyl-D-glutamate(4-) | intracellular | 6.3.2.13 | BDP_1521 or BDP_1522 or MetaCyc_GH09_1467_MONOMER or MetaCyc_GH09_1468_MONOMER or MetaCyc_GH09_1471_MONOMER or MetaCyc_GH09_1490_MONOMER | -
UDP-N-acetylmuramoyl-L-alanine:D-glutamate ligase(ADP-forming) | H(+) + ADP + phosphate + UDP-N-acetylmuramoyl-L-alanyl-D-glutamate(4-) ⇌ UDP-N-acetylmuramoyl-L-alaninate(3-) + ATP + D-glutamate | intracellular | 6.3.2.9 | BDP_1544 or MetaCyc_GH09_1487_MONOMER | -
UDP-N-acetylmuramate:L-alanine ligase (ADP-forming) | H(+) + UDP-N-acetylmuramoyl-L-alaninate(3-) + ADP + phosphate ⇌ ATP + L-alanine zwitterion + UDP-N-acetyl-alpha-D-muramate | intracellular | 6.3.2.8 | BDP_1541 or MetaCyc_GH09_1484_MONOMER or MetaCyc_GH09_1489_MONOMER | -
UDP-N-acetylmuramate:NADP+ oxidoreductase | H(+) + NADH(2-) + UDP-N-acetyl-3-O-(1-carboxylatovinyl)-alpha-D-glucosamine ⇌ UDP-N-acetyl-alpha-D-muramate + NAD(+) | intracellular | 1.1.1.158 | BDP_0408 | -
UDP-N-acetylmuramate:NADP+ oxidoreductase | H(+) + UDP-N-acetyl-3-O-(1-carboxylatovinyl)-alpha-D-glucosamine + NADPH ⇌ NADP(+) + UDP-N-acetyl-alpha-D-muramate | intracellular | 1.1.1.158 | BDP_0408 or MetaCyc_GH09_401_MONOMER | -
undecaprenyl-diphosphate phosphohydrolase | H2O + Undecaprenyl diphosphate ⇌ H(+) + ditrans,octacis-undecaprenyl phosphate + phosphate | intracellular | 3.6.1.27 | BDP_1149 or MetaCyc_GH09_1119_MONOMER | -
UDPMurAc(oyl-L-Ala-D-gamma-Glu-L-Lys-D-Ala-D-Ala):undecaprenyl-phosphate phospho-N-acetylmuramoyl-pentapeptide-transferase | undecaprenyldiphosphonato-N-acetylmuramoyl-L-alanyl-D-gamma-glutamyl-L-lysyl-D-alanyl-D-alanine + UMP(2-) ⇌ UDP-N-acetyl-alpha-D-muramoyl-L-alanyl-gamma-D-glutamyl-L-lysyl-D-alanyl-D-alanine + ditrans,octacis-undecaprenyl phosphate | intracellular | 2.7.8.13 | BDP_1545 | -
UDP-N-acetylmuramoyl-L-alanyl-gamma-D-glutamyl-meso-2,6-diaminopimeloyl-D-alanyl-D-alanine:undecaprenyl-phosphate phospho-N-acetylmuramoyl-pentapeptide-transferase | UDP-N-acetylmuramoyl-L-alanyl-D-glutamyl-6-carboxy-L-lysyl-D-alanyl-D-alanine + ditrans,octacis-undecaprenyl phosphate ⇌ N-acetylmuramoyl-L-alanyl-D-glutamyl-meso-2,6-diaminopimelyl-D-alanyl-D-alanine-diphosphoundecaprenol + UMP(2-) | intracellular | 2.7.8.13 | BDP_1545 or MetaCyc_GH09_604_MONOMER or MetaCyc_GH09_1488_MONOMER | -
UDP-N-acetyl-D-glucosamine:undecaprenyl-diphospho-N-acetylmuramoyl-L-alanyl-gamma-D-glutamyl-meso-2,6-diaminopimeloyl-D-alanyl-D-alanine 4-beta-N-acetylglucosaminlytransferase | H(+) + N-acetylmuramoyl-L-alanyl-D-glutamyl-meso-2,6-diaminopimelyl-D-alanyl-D-alanine-diphosphoundecaprenyl-N-acetylglucosamine + UDP ⇌ N-acetylmuramoyl-L-alanyl-D-glutamyl-meso-2,6-diaminopimelyl-D-alanyl-D-alanine-diphosphoundecaprenol + UDP-N-acetyl-alpha-D-glucosamine(2-) | intracellular | 2.4.1.227 | BDP_1542 or MetaCyc_GH09_537_MONOMER or MetaCyc_GH09_1485_MONOMER | -
Phosphoenolpyruvate:UDP-N-acetyl-D-glucosamine 1-carboxyvinyl-transferase | UDP-N-acetyl-alpha-D-glucosamine(2-) + phosphoenolpyruvate ⇌ UDP-N-acetyl-3-O-(1-carboxylatovinyl)-alpha-D-glucosamine + phosphate | intracellular | 2.5.1.7 | BDP_0275 or MetaCyc_GH09_264_MONOMER | -
UDP-N-acetyl-D-glucosamine:N-acetyl-alpha-D-muramyl(oyl-L-Ala-gamma-D-Glu-L-Lys-D-Ala-D-Ala)-diphosphoundecaprenol 4-beta-N-acetylglucosaminlytransferase | H(+) + undecaprenyldiphosphonato-N-acetyl-(N-acetylglucosaminyl)muramoyl-L-alanyl-gamma-D-glutamyl-L-lysyl-D-alanyl-D-alanine + UDP ⇌ undecaprenyldiphosphonato-N-acetylmuramoyl-L-alanyl-D-gamma-glutamyl-L-lysyl-D-alanyl-D-alanine + UDP-N-acetyl-alpha-D-glucosamine(2-) | intracellular | 2.4.1.227 | BDP_1542 or MetaCyc_GH09_1485_MONOMER | -
[poly-N-acetyl-D-glucosaminyl-(1->4)-(N-acetyl-D-muramoylpentapeptide)]-diphosphoundecaprenol:[N-acetyl-D-glucosaminyl-(1->4)-N-acetyl-D-muramoylpentapeptide]-diphosphoundecaprenol polysaccharidetransferase | [GlcNAc-(1->4)-Mur2Ac(oyl-L-Ala-g-D-Glu-A2pm-D-Ala-D-Ala)]n-diphosphoundecaprenol + Undecaprenyl diphosphate ⇌ [GlcNAc-(1->4)-Mur2Ac(oyl-L-Ala-g-D-Glu-A2pm-D-Ala-D-Ala)]n-diphosphoundecaprenol + N-acetylmuramoyl-L-alanyl-D-glutamyl-meso-2,6-diaminopimelyl-D-alanyl-D-alanine-diphosphoundecaprenyl-N-acetylglucosamine | intracellular | 2.4.1.129 | BDP_0040 | -